Path2Models BMID000000141673: Glucosinolate biosynthesis
Organism: Brucella abortus A13334
3 reactions and 1 gene.
The model assigns no subsystems; reactions are grouped by the KEGG pathway of their KEGG reaction, so a group may be only a fragment of its pathway. Arrows are two-way because the pipeline did not curate directions.

1. L-Valine:2-oxoglutarate aminotransferase, EC 2.6.1.42, 2.6.1.6
   3-methyl-2-oxobutanoate + L-glutamate ⇌ L-valine zwitterion + 2-oxoglutarate  (intracellular)
   Genes: BAA13334_II01133

2. L-Isoleucine:2-oxoglutarate aminotransferase, EC 2.6.1.42, 2.6.1.67
   2-oxoglutarate + L-isoleucine zwitterion ⇌ (S)-3-methyl-2-oxovalerate + L-glutamate  (intracellular)
   Genes: BAA13334_II01133

3. L-Leucine:2-oxoglutarate aminotransferase, EC 2.6.1.42, 2.6.1.6, 2.6.1.67
   4-methyl-2-oxopentanoate + L-glutamate ⇌ L-leucine zwitterion + 2-oxoglutarate  (intracellular)
   Genes: BAA13334_II01133